Organism: Bos taurus
Category: Metabolic

Summary
A triglyceride (TG, triacylglycerol, TAG, or triacylglyceride) is an ester derived from glycerol and three fatty acids. Triglycerides are the main constituents of body fat in humans and other animals, as well as vegetable fat. They are also present in the blood to enable the bidirectional transference of adipose fat and blood glucose from the liver, and are a major component of human skin oils (Wikipedia). De novo biosynthesis of triglycerides is also known as the phosphatidic acid pathway, and it is mainly associated with the liver and adipose tissue. All membrane-localized enzymes are coloured dark green in the image. First, dihydroxyacetone phosphate (or glycerone phosphate) from glycolysis is used by the cytosolic enzyme glycerol-3-phosphate dehydrogenase [NAD(+)] to synthesize sn-glycerol 3-phosphate. Second, the mitochondrial outer membrane enzyme glycerol-3-phosphate acyltransferase esterifies an acyl-group to the sn-1 position of sn-glycerol 3-phosphate to form 1-acyl-sn-glycerol 3-phosphate (lysophosphatidic acid or LPA). The next three steps are localized to the endoplasmic reticulum membrane. The enzyme 1-acyl-sn-glycerol-3-phosphate acyltransferase converts LPA into phosphatidic acid (1,2-diacyl-sn-glycerol 3-phosphate) by esterifying an acyl-group to the sn-2 position of the glycerol backbone. Next, magnesium-dependent phosphatidate phosphatase catalyzes the conversion of phosphatidic acid into diacylglycerol. Last, the enzyme diacylglycerol O-acyltransferase synthesizes triacylglycerol from diacylglycerol and a fatty acyl-CoA.

Steps
1. NADH + Dihydroxyacetone phosphate + Hydrogen Ion => NAD + Glycerol 3-phosphate; catalyst: Glycerol-3-phosphate dehydrogenase [NAD(+)], cytoplasmic (GPD1)
2. Heneicosanoyl-CoA + Glycerol 3-phosphate => Coenzyme A + LPA(21:0/0:0); catalyst: Dihydroxyacetone phosphate acyltransferase (GNPAT)
3. Transport: LPA(21:0/0:0) [Mitochondrial Outer Membrane] => LPA(21:0/0:0) [Endoplasmic Reticulum Membrane]
4. LPA(21:0/0:0) + Isoeicosanoyl-CoA => Coenzyme A + PA(21:0/i-20:0); catalyst: 1-acyl-sn-glycerol-3-phosphate acyltransferase alpha (AGPAT1)
5. Water + PA(21:0/i-20:0) => DG(21:0/i-20:0/0:0) + Phosphate; catalyst: Lipin 1 (LPIN1)
6. Isotetracosanoyl-CoA + DG(21:0/i-20:0/0:0) => Coenzyme A + TG(21:0/i-20:0/i-24:0); catalyst: Diacylglycerol O-acyltransferase 1 (DGAT1)

Linked pathways
Glycolysis via Dihydroxyacetone phosphate

Proteins
Glycerol-3-phosphate dehydrogenase [NAD(+)], cytoplasmic (GPD1, Q5EA88); Dihydroxyacetone phosphate acyltransferase (GNPAT, A4IF87); Lipin 1 (LPIN1, E1BPE8); Diacylglycerol O-acyltransferase 1 (DGAT1, Q8MK44); 1-acyl-sn-glycerol-3-phosphate acyltransferase alpha (AGPAT1, Q95JH2)

Metabolites
Coenzyme A; DG(21:0/i-20:0/0:0); Dihydroxyacetone phosphate; Glycerol 3-phosphate; Heneicosanoyl-CoA; Hydrogen Ion; Isoeicosanoyl-CoA; Isotetracosanoyl-CoA; LPA(21:0/0:0); NAD; NADH; PA(21:0/i-20:0); Phosphate; TG(21:0/i-20:0/i-24:0); Water

Pathway: De Novo Triacylglycerol Biosynthesis TG(21:0/i-20:0/i-24:0) (SMP0109753, PW110796)